One subsystem of AGORA2 Gemella sanguinis M325, a genome-scale metabolic model of Gemella sanguinis M325, version 2.01: 14 reactions and 6 genes.
Reactions are grouped by the subsystem they have in other AGORA2 strains.

1. beta-fructofuranosidase, EC 3.2.1.26
   Water + Sucrose 6-phosphate -> D-Fructose + D-Glucose 6-phosphate  (cytoplasm)
   Genes: g.2335.peg.308
   MetaNetX MNXR82862

2. glycogen synthase (ADPGlc), EC 2.4.1.21
   ADP alpha-D-glucoside(2-) -> ADP + Glycogen + proton  (cytoplasm)
   Genes: g.2335.peg.351
   MetaNetX MNXR80378

3. glycogen phosphorylase
   Glycogen + hydrogenphosphate -> D-Glucose 1-phosphate  (cytoplasm)
   Genes: g.2335.peg.681 or g.2335.peg.922
   MetaNetX MNXR93939

4. 3 phospho D glyceroyl phosphate alpha D glucose 1 phosphate 6 phosphotransferase
   3-Phospho-D-glyceroyl phosphate + D-Glucose 1-phosphate <-> 3-Phospho-D-glycerate + Alpha-D-Glucose 1,6-bisphosphate  (cytoplasm)
   Genes: g.2335.peg.290
   MetaNetX MNXR33785

5. Maltodextrin phosphorylase (maltopentaose), EC 2.4.1.1
   maltopentaose + hydrogenphosphate <-> D-Glucose 1-phosphate + Maltotetraose  (cytoplasm)
   Genes: g.2335.peg.681
   MetaNetX MNXR83380

6. Maltodextrin phosphorylase (maltohexaose), EC 2.4.1.1
   Maltohexaose + hydrogenphosphate <-> D-Glucose 1-phosphate + maltopentaose  (cytoplasm)
   Genes: g.2335.peg.681
   MetaNetX MNXR39735

7. Maltodextrin phosphorylase (maltoheptaose), EC 2.4.1.1
   maltoheptaose + hydrogenphosphate <-> D-Glucose 1-phosphate + Maltohexaose  (cytoplasm)
   Genes: g.2335.peg.681
   MetaNetX MNXR39736

8. Amylomaltase (maltohexaose), EC 2.4.1.25
   Maltose + Maltohexaose -> D-glucose + maltoheptaose  (cytoplasm)
   Genes: g.2335.peg.576
   MetaNetX MNXR94166

9. Amylomaltase (maltopentaose), EC 2.4.1.25
   Maltose + maltopentaose -> D-glucose + Maltohexaose  (cytoplasm)
   Genes: g.2335.peg.576
   MetaNetX MNXR94165

10. Amylomaltase (maltotetraose), EC 2.4.1.25
   Maltose + Maltotetraose -> D-glucose + maltopentaose  (cytoplasm)
   Genes: g.2335.peg.576
   MetaNetX MNXR94164

11. maltose-6-phosphate hydrolase, EC 3.2.1.122
   Water + Maltose 6-phosphate -> D-Glucose 6-phosphate + D-glucose  (cytoplasm)
   MetaNetX MNXR93691

12. Maltodextrin Glucosidase (Maltotriose), EC 3.2.1.20
   Water + maltotriose -> D-glucose + Maltose  (cytoplasm)
   MetaNetX MNXR101619

13. Amylomaltase (maltotriose), EC 2.4.1.25
   Maltose + maltotriose -> D-glucose + Maltotetraose  (cytoplasm)
   Genes: g.2335.peg.576
   MetaNetX MNXR94163

14. pullulane hydrolysis by alpha-1,6 pullulanase and alpha-amylase, EC 3.2.1.41
   399 Water + pullulan (n=1200 repeat units, alpha-1,4 and alph-1,6 bounds) -> 400 maltotriose  (extracellular)

Genes: g.2335.peg.576, g.2335.peg.308, g.2335.peg.290, g.2335.peg.681, g.2335.peg.922, g.2335.peg.351

Subsystem: Starch and sucrose metabolism